Murein Biosynthesis in Streptomyces tsukubensis NRRL18488
Subsystem of EMBL GEMs Streptomyces tsukubensis NRRL18488, a genome-scale metabolic model of Streptomyces tsukubensis NRRL18488. It holds 11 reactions and 4 genes.
The model file names no subsystems; reactions are grouped by the subsystem or pathway that their identifiers have in BiGG, VMH, KEGG or MetaCyc, so a group may be only a fragment of its pathway.

1. Murein D,D-carboxypeptidase (murein5p3p) (periplasm), EC 3.4.16.4
   H2O + Two linked disacharide pentapeptide and tripeptide murein units (uncrosslinked, middle of chain) -> D-Alanine + Two linked disacharide tetrapeptide and tripeptide murein units (uncrosslinked, middle of chain)  (periplasm)
   Genes: B7R87_RS31505 [WP_006344926_1]

2. Murein polymerizing transglycosylase
   2 Undecaprenyl-diphospho-N-acetylmuramoyl-(N-acetylglucosamine)-L-ala-D-glu-meso-2,6-diaminopimeloyl-D-ala-D-ala [cytosol] -> 2 H+ [cytosol] + 2 Undecaprenyl diphosphate [cytosol] + Two linked disacharide pentapeptide murein units (uncrosslinked, middle of chain) [periplasm]
   Genes: B7R87_RS14020 [WP_040915819_1] or WP_078902395.1

3. Murein crosslinking transpeptidase 1A:(A2pm->D-ala) (periplasm)
   Two linked disacharide pentapeptide murein units (uncrosslinked, middle of chain) -> D-Alanine + Two disacharide linked murein units, pentapeptide crosslinked tetrapeptide (A2pm->D-ala) (middle of chain)  (periplasm)
   Genes: mrdA [WP_006349319_1]

4. Murein D,D-carboxypeptidase (murein5px4p) (periplasm), EC 3.4.16.4
   H2O + Two disacharide linked murein units, pentapeptide crosslinked tetrapeptide (A2pm->D-ala) (middle of chain) -> D-Alanine + Two disacharide linked murein units, tetrapeptide corsslinked tetrapeptide (A2pm->D-ala) (middle of chain)  (periplasm)
   Genes: B7R87_RS31505 [WP_006344926_1]

5. Murein crosslinking transpeptidase 1B:(A2pm->A2pm) (periplasm)
   Two linked disacharide pentapeptide murein units (uncrosslinked, middle of chain) -> D-Alanyl-D-alanine + Two disacharide linked murein units, pentapeptide corsslinked tripeptide (A2pm->A2pm) (middle of chain)  (periplasm)
   Genes: mrdA [WP_006349319_1]

6. Murein L,D-carboxypeptidase (murein5px3p) (periplasm), EC 3.4.17.13
   H2O + Two disacharide linked murein units, pentapeptide corsslinked tripeptide (A2pm->A2pm) (middle of chain) -> D-Alanyl-D-alanine + Two disacharide linked murein units, tripeptide crosslinked tripeptide (A2pm->A2pm) (middle of chain)  (periplasm)

7. Murein D,D-carboxypeptidase (murein5p5p) (periplasm), EC 3.4.16.4
   H2O + Two linked disacharide pentapeptide murein units (uncrosslinked, middle of chain) -> D-Alanine + Two linked disacharide pentapeptide and tetrapeptide murein units (uncrosslinked, middle of chain)  (periplasm)
   Genes: B7R87_RS31505 [WP_006344926_1]

8. Murein D,D-carboxypeptidase (murein5p4p) (periplasm), EC 3.4.16.4
   H2O + Two linked disacharide pentapeptide and tetrapeptide murein units (uncrosslinked, middle of chain) -> D-Alanine + Two linked disacharide tetrapeptide murein units (uncrosslinked, middle of chain)  (periplasm)
   Genes: B7R87_RS31505 [WP_006344926_1]

9. Murein polymerizing transglycosylase 2 (three linked units)
   Undecaprenyl-diphospho-N-acetylmuramoyl-(N-acetylglucosamine)-L-ala-D-glu-meso-2,6-diaminopimeloyl-D-ala-D-ala [cytosol] + Two linked disacharide pentapeptide murein units (uncrosslinked, middle of chain) [periplasm] -> H+ [cytosol] + Undecaprenyl diphosphate [cytosol] + Three linked disacharide pentapeptide murein units (uncrosslinked, middle of chain) [periplasm]

10. Murein crosslinking transpeptidase 1A:(A2pm->D-ala) (periplasm)
   Three linked disacharide pentapeptide murein units (uncrosslinked, middle of chain) -> 2 D-Alanine + Three disacharide linked murein units (pentapeptide crosslinked tetrapeptide (A2pm->D-ala) tetrapeptide corsslinked tetrapeptide (A2pm->D-ala)) (middle of chain)  (periplasm)
   Genes: mrdA [WP_006349319_1]

11. Murein D,D-carboxypeptidase (murein5px4px4p) (periplasm), EC 3.4.16.4
   H2O + Three disacharide linked murein units (pentapeptide crosslinked tetrapeptide (A2pm->D-ala) tetrapeptide corsslinked tetrapeptide (A2pm->D-ala)) (middle of chain) -> D-Alanine + Three disacharide linked murein units (tetrapeptide crosslinked tetrapeptide (A2pm->D-ala) & tetrapeptide corsslinked tetrapeptide (A2pm->D-ala)) (middle of chain)  (periplasm)
   Genes: B7R87_RS31505 [WP_006344926_1]